One subsystem of Generated from BioCyc Pathway/Genome Database (djinnome/ecol316435-wgscyc), a genome-scale metabolic model of an organism or community that the file does not name: 7 reactions.
The model file names no subsystems; reactions are grouped by the subsystem or pathway that their identifiers have in BiGG, VMH, KEGG or MetaCyc, so a group may be only a fragment of its pathway.

1. 5-Methyltetrahydrofolate:L-homocysteine S-methyltransferase
   L-homocysteine: C4H9NO2S + 5-methyl-tetrahydrofolate: C20H23N7O6 => L-methionine: C5H11NO2S + tetrahydrofolate: C19H21N7O6  (CCO-CYTOSOL)

2. 5,10-Methylenetetrahydrofolate:glycine hydroxymethyltransferase
   L-serine: C3H7NO3 + tetrahydrofolate: C19H21N7O6 <=> 5,10-methylenetetrahydrofolate: C20H21N7O6 + glycine: C2H5NO2 + H2O: H2O  (CCO-CYTOSOL)

3. glycine synthase
   glycine: C2H5NO2 + tetrahydrofolate: C19H21N7O6 + NAD+: C21H26N7O14P2 => 5,10-methylenetetrahydrofolate: C20H21N7O6 + ammonia: H3N + CO2: CO2 + NADH: C21H27N7O14P2 + H+: H  (CCO-CYTOSOL)

4. 5,10-methylenetetrahydrofolate:NADP+ oxidoreductase
   5,10-methylenetetrahydrofolate: C20H21N7O6 + NADP+: C21H25N7O17P3 => NADPH: C21H26N7O17P3 + 5,10-methenyltetrahydrofolate: C20H20N7O6  (CCO-CYTOSOL)

5. 5,6,7,8-Tetrahydrofolate:NADP+ oxidoreductase
   H+: H + NADPH: C21H26N7O17P3 + 7,8-dihydrofolate: C19H19N7O6 => NADP+: C21H25N7O17P3 + tetrahydrofolate: C19H21N7O6  (CCO-CYTOSOL)

6. 5,10-Methenyltetrahydrofolate 5-hydrolase(decyclizing)
   H2O: H2O + 5,10-methenyltetrahydrofolate: C20H20N7O6 <=> H+: H + 10-formyl-tetrahydrofolate: C20H21N7O7  (CCO-CYTOSOL)

7. 5,10-Methylenetetrahydrofolate:dUMP C-methyltransferase
   5,10-methylenetetrahydrofolate: C20H21N7O6 + dUMP: C9H11N2O8P => dTMP: C10H13N2O8P + 7,8-dihydrofolate: C19H19N7O6  (CCO-CYTOSOL)

Subsystem: N10-formyl-tetrahydrofolate biosynthesis